AGORA2 Escherichia coli P0304777 3: Citric acid cycle
Organism: Escherichia coli P0304777 3
25 reactions and 34 genes.

1. aconitase (half-reaction A, Citrate hydro-lyase), EC 4.2.1.3
   Citrate <-> cis-Aconitate + H2O  (cytosol)
   Genes: ECP03047773_RS21640 or (ECP03047773_RS15870 and ECP03047773_RS15870)
   MetaNetX MNXR443

2. aconitase (half-reaction B, Isocitrate hydro-lyase), EC 4.2.1.3
   cis-Aconitate + H2O <-> Isocitrate  (cytosol)
   Genes: ECP03047773_RS21640 or (ECP03047773_RS15870 and ECP03047773_RS15870)
   MetaNetX MNXR30609

3. isocitrate dehydrogenase NAD irreversible
   Isocitrate + NAD+ -> 2-Oxoglutarate + CO2 + NADH  (cytosol)

4. 2-oxoglutarate dehydrogenase, EC 1.2.4.2
   2-Oxoglutarate + H+ + Thiamine diphosphate -> 3-Carboxy-1-hydroxypropyl-ThPP + CO2  (cytosol)
   Genes: 1116165.3.2865_11.peg or 1116165.3.2866_12.peg or 1116165.3.458_13.peg
   MetaNetX MNXR70375

5. 3-Carboxy-1-hydroxypropyl-ThPP:lipoamide, EC 1.2.4.2
   3-Carboxy-1-hydroxypropyl-ThPP + lipoamide <-> S-Succinyldihydrolipoamide + Thiamine diphosphate  (cytosol)
   Genes: 1116165.3.2865_11.peg or 1116165.3.2866_12.peg or 1116165.3.458_13.peg
   MetaNetX MNXR79613

6. Isocitrate Dehydrogenase (NADP), EC 1.1.1.42
   Isocitrate + NADP+ -> 2-Oxoglutarate + CO2 + NADPH  (cytosol)
   Genes: 1116165.3.1468_7.peg

7. Isocitrate lyase, EC 4.1.3.1
   Isocitrate -> glyoxylate + Succinate  (cytosol)
   Genes: 1116165.3.4643_41.peg
   MetaNetX MNXR31733

8. succinate dehydrogenase
   FAD + Succinate -> FADH2 + Fumarate  (cytosol)

9. fumarate reductase, EC 1.3.99.1
   Fumarate + Menaquinol 8 -> Menaquinone 8 + Succinate  (cytosol)
   Genes: 1116165.3.4805_26.peg or 1116165.3.4806_24.peg
   MetaNetX MNXR26704

10. Malate dehydrogenase (menaquinone 8 as acceptor), EC 1.1.5.4
   L-malate + Menaquinone 8 -> Menaquinol 8 + Oxaloacetate  (cytosol)
   Genes: 1116165.3.2662_40.peg
   MetaNetX MNXR26688

11. Malate Dehydrogenase, EC 1.1.1.299, 1.1.1.37
   L-malate + NAD+ <-> H+ + NADH + Oxaloacetate  (cytosol)
   Genes: 1116165.3.1111_38.peg or 1116165.3.3835_38.peg
   Rhea 21435; KEGG R00342; MetaNetX MNXR101439

12. Oxaloacetate synthase, reversible, EC 2.3.3.1, 2.3.3.3, 4.1.3.7
   Citrate + CoA + H+ <-> Acetyl-CoA + H2O + Oxaloacetate  (cytosol)
   Genes: 1116165.3.2858.peg
   MetaNetX MNXR1298

13. phosphoenolpyruvate carboxykinase, EC 4.1.1.49
   ATP + Oxaloacetate -> ADP + CO2 + Phosphoenolpyruvate  (cytosol)

14. succinate dehydrogenase (irreversible) (menaquinone8)
   Menaquinone 8 + Succinate -> Fumarate + Menaquinol 8  (cytosol)
   Genes: 1116165.3.2860_29.peg or 1116165.3.2861_33.peg or 1116165.3.4856_27.peg

15. fumarate reductase, EC 1.3.99.1
   2-Demethylmenaquinol 8 + Fumarate -> 2-Demethylmenaquinone 8 + Succinate  (cytosol)
   Genes: 1116165.3.4805_26.peg or 1116165.3.4806_24.peg
   MetaNetX MNXR69006

16. succinate dehydrogenase (irreversible), EC 1.3.5.2
   Ubiquinone-8 + Succinate -> Fumarate + Ubiquinol-8  (cytosol)
   Genes: 1116165.3.2860_29.peg or 1116165.3.2861_33.peg or 1116165.3.4856_27.peg
   MetaNetX MNXR69008

17. fumarate reductase, EC 1.3.99.1
   Fumarate + Ubiquinol-8 -> Ubiquinone-8 + Succinate  (cytosol)

18. succinyl-CoA synthetase (ADP-forming), EC 6.2.1.5
   ATP + CoA + Succinate <-> ADP + phosphate + Succinyl-CoA  (cytosol)
   Genes: 1116165.3.2867_21.peg or 1116165.3.2868_20.peg
   MetaNetX MNXR4958

19. succinyl-CoA:enzyme N6-(dihydrolipoyl)lysine S-succinyltransferase, irreversible
   dihydrolipoamide + Succinyl-CoA -> S-Succinyldihydrolipoamide + CoA  (cytosol)
   Genes: 1116165.3.2865_11.peg or 1116165.3.2866_12.peg or 1116165.3.458_13.peg

20. Fumarase, EC 4.2.1.2
   Fumarate + H2O <-> L-malate  (cytosol)
   Genes: 1116165.3.2017_36.peg or 1116165.3.2018_34.peg or 1116165.3.4771_34.peg or 1116165.3.4789_36.peg
   Rhea 12463; KEGG R01082; MetaNetX MNXR99705

21. (S)-Malate:FAD oxidoreductase, irreversible
   FAD + L-malate -> FADH2 + Oxaloacetate  (cytosol)
   Genes: ECP03047773_RS11410

22. Malate dehydrogenase (ubiquinone 8 as acceptor), EC 1.1.5.4
   L-malate + Ubiquinone-8 -> Oxaloacetate + Ubiquinol-8  (cytosol)
   Genes: 1116165.3.2662_40.peg
   MetaNetX MNXR69427

23. malic enzyme (NAD), EC 1.1.1.38
   L-malate + NAD+ -> CO2 + NADH + Pyruvate  (cytosol)
   Genes: ECP03047773_RS15010
   MetaNetX MNXR3470

24. Citrate Lyase, EC 4.1.3.6
   Citrate -> Acetate + Oxaloacetate  (cytosol)
   Genes: ECP03047773_RS19460 or ECP03047773_RS19465 or ECP03047773_RS19455
   Rhea 10763; KEGG R00362; MetaNetX MNXR96731

25. succinate dehyrdogenase, EC 1.3.99.1
   FADH2 + Ubiquinone-8 <-> FAD + Ubiquinol-8  (cytosol)
   Genes: ((ECP03047773_RS10440 or ECP03047773_RS01425) and (ECP03047773_RS10445 or ECP03047773_RS01420 or ECP03047773_RS01170)) or ECP03047773_RS0125215 or ECP03047773_RS10450
   MetaNetX MNXR84240

Genes: 1116165.3.2865_11.peg, 1116165.3.2866_12.peg, 1116165.3.458_13.peg, ECP03047773_RS21640, ECP03047773_RS15870, ECP03047773_RS19460, ECP03047773_RS19465, ECP03047773_RS19455, 1116165.3.4805_26.peg, 1116165.3.4806_24.peg, 1116165.3.2017_36.peg, 1116165.3.2018_34.peg, 1116165.3.4771_34.peg, 1116165.3.4789_36.peg, 1116165.3.1468_7.peg, 1116165.3.4643_41.peg, ECP03047773_RS11410, 1116165.3.1111_38.peg, 1116165.3.3835_38.peg, 1116165.3.2662_40.peg, ECP03047773_RS15010, 1116165.3.2858.peg, ECP03047773_RS10440, ECP03047773_RS01425, ECP03047773_RS10445, ECP03047773_RS01420, ECP03047773_RS01170, ECP03047773_RS0125215, ECP03047773_RS10450, 1116165.3.2860_29.peg, 1116165.3.2861_33.peg, 1116165.3.4856_27.peg, 1116165.3.2867_21.peg, 1116165.3.2868_20.peg